A KEGG organism pathway
Organism: Pantoea ananatis LMG 20103 (Prokaryotes > Bacteria > Enterobacteria > Pantoea)
Projected from a reference pathway through KEGG orthologs, so not all of it need apply to this organism.

[Reactions]
* Benzoyl phosphate => Benzoate. Benzoyl phosphate + H2O <=> Benzoate + Orthophosphate (R01421, EC 3.6.1.7). Catalysed by acylphosphatase: yccX (PANA_1404).
* Phenol => 4-Hydroxybenzoate. 4-Hydroxybenzoate <=> Phenol + CO2 (R01238, EC 4.1.1.61). Catalysed by vanillate/4-hydroxybenzoate decarboxylase subunit C: vdcC (PANA_1620); flavin prenyltransferase: ubiX (PANA_2663), pad1 (PANA_1619); vanillate/4-hydroxybenzoate decarboxylase subunit D: kdpD (PANA_1621).

This pathway is Aminobenzoate degradation - Pantoea ananatis LMG 20103.
KEGG pathway pam00627
Class: Metabolism > Xenobiotics biodegradation and metabolism
